A KEGG organism pathway
Organism: Campylobacter coli 76339 (Prokaryotes > Bacteria > Campylobacterota > Campylobacter)
Projected from a reference pathway through KEGG orthologs, so not all of it need apply to this organism.

[Reaction sequence 1]
(1) L-Glutamate => L-Glutamyl 5-phosphate. ATP + L-Glutamate <=> ADP + L-Glutamyl 5-phosphate (R00239, EC 2.7.2.11). Catalysed by glutamate 5-kinase: BN865_03160c.
(2) L-Glutamyl 5-phosphate => L-Glutamate 5-semialdehyde. L-Glutamate 5-semialdehyde + Orthophosphate + NADP+ <=> L-Glutamyl 5-phosphate + NADPH + H+ (R03313, EC 1.2.1.41). Catalysed by glutamate-5-semialdehyde dehydrogenase: BN865_15300.
(3) L-Glutamate 5-semialdehyde <=> (S)-1-Pyrroline-5-carboxylate. L-Glutamate 5-semialdehyde <=> (S)-1-Pyrroline-5-carboxylate + H2O (R03314). Non-enzymatic.
(4) (S)-1-Pyrroline-5-carboxylate <=> L-Proline. L-Proline + NADP+ <=> (S)-1-Pyrroline-5-carboxylate + NADPH + H+ (R01251, EC 1.5.1.2). Catalysed by pyrroline-5-carboxylate reductase: BN865_10540c.

[Reaction sequence 2]
(1) L-Proline => (S)-1-Pyrroline-5-carboxylate. L-Proline + Quinone <=> (S)-1-Pyrroline-5-carboxylate + Hydroquinone (R01253, EC 1.5.5.2). Catalysed by RHH-type transcriptional regulator, proline utilization regulon repressor / proline dehydrogenase / delta 1-pyrroline-5-carboxylate dehydrogenase: BN865_06410.
(2) (S)-1-Pyrroline-5-carboxylate <=> L-Glutamate 5-semialdehyde. L-Glutamate 5-semialdehyde <=> (S)-1-Pyrroline-5-carboxylate + H2O (R03314). Non-enzymatic.
(3) L-Glutamate 5-semialdehyde => L-Glutamate. L-Glutamate 5-semialdehyde + NADP+ + H2O <=> L-Glutamate + NADPH + H+ (R13148, EC 1.2.1.88). Catalysed by RHH-type transcriptional regulator, proline utilization regulon repressor / proline dehydrogenase / delta 1-pyrroline-5-carboxylate dehydrogenase: BN865_06410.

[Further reactions]
  L-Arginine => Agmatine. L-Arginine <=> Agmatine + CO2 (R00566, EC 4.1.1.19). Catalysed by arginine decarboxylase: BN865_13580.
  (S)-1-Pyrroline-5-carboxylate <=> L-Proline. L-Proline + NAD+ <=> (S)-1-Pyrroline-5-carboxylate + NADH + H+ (R01248, EC 1.5.1.2). Catalysed by pyrroline-5-carboxylate reductase: BN865_10540c.
  Agmatine => N-Carbamoylputrescine. Agmatine + H2O <=> N-Carbamoylputrescine + Ammonia (R01416, EC 3.5.3.12). Catalysed by agmatine deiminase: BN865_12420c.
  N-Carbamoylputrescine => Putrescine. N-Carbamoylputrescine + H2O <=> Putrescine + CO2 + Ammonia (R01152, EC 3.5.1.53). Catalysed by N-carbamoylputrescine amidase: BN865_12400c.
  Agmatine => N1-[(S)-3-amino-3-carboxypropyl]agmatine. N1-[(S)-3-amino-3-carboxypropyl]agmatine + NADP+ + H2O <=> Agmatine + L-Aspartate 4-semialdehyde + NADPH + H+ (R13291, EC 1.5.1.55). Catalysed by carboxyaminopropylagmatine dehydrogenase: BN865_02380.
  N1-[(S)-3-amino-3-carboxypropyl]agmatine => N1-(3-Aminopropyl)agmatine. N1-[(S)-3-amino-3-carboxypropyl]agmatine <=> N1-(3-Aminopropyl)agmatine + CO2 (R13284, EC 4.1.1.127). Catalysed by carboxyaminopropylagmatine decarboxylase: BN865_06270.
  L-Glutamate 5-semialdehyde => L-Glutamate. L-Glutamate 5-semialdehyde + NAD+ + H2O <=> L-Glutamate + NADH + H+ (R00245, EC 1.2.1.88). Catalysed by RHH-type transcriptional regulator, proline utilization regulon repressor / proline dehydrogenase / delta 1-pyrroline-5-carboxylate dehydrogenase: BN865_06410.
  (S)-1-Pyrroline-5-carboxylate => L-Glutamate. (S)-1-Pyrroline-5-carboxylate + NAD+ + 2 H2O <=> L-Glutamate + NADH + H+ (R00707, EC 1.2.1.88). Catalysed by RHH-type transcriptional regulator, proline utilization regulon repressor / proline dehydrogenase / delta 1-pyrroline-5-carboxylate dehydrogenase: BN865_06410.
  L-1-Pyrroline-3-hydroxy-5-carboxylate => Hydroxyproline. Hydroxyproline + NAD+ <=> L-1-Pyrroline-3-hydroxy-5-carboxylate + NADH + H+ (R03291, EC 1.5.1.2). Catalysed by pyrroline-5-carboxylate reductase: BN865_10540c.
  L-1-Pyrroline-3-hydroxy-5-carboxylate => Hydroxyproline. Hydroxyproline + NADP+ <=> L-1-Pyrroline-3-hydroxy-5-carboxylate + NADPH + H+ (R03293, EC 1.5.1.2). Catalysed by pyrroline-5-carboxylate reductase: BN865_10540c.
  L-4-Hydroxyglutamate semialdehyde => L-erythro-4-Hydroxyglutamate. L-erythro-4-Hydroxyglutamate + NADH + H+ <=> L-4-Hydroxyglutamate semialdehyde + NAD+ + H2O (R05051, EC 1.2.1.88). Catalysed by RHH-type transcriptional regulator, proline utilization regulon repressor / proline dehydrogenase / delta 1-pyrroline-5-carboxylate dehydrogenase: BN865_06410.
  L-erythro-4-Hydroxyglutamate => (4R)-4-Hydroxy-2-oxoglutarate. L-erythro-4-Hydroxyglutamate + 2-Oxoglutarate <=> (4R)-4-Hydroxy-2-oxoglutarate + L-Glutamate (R05052, EC 2.6.1.1). Catalysed by aspartate aminotransferase: BN865_13600.
  L-1-Pyrroline-3-hydroxy-5-carboxylate => L-erythro-4-Hydroxyglutamate. L-1-Pyrroline-3-hydroxy-5-carboxylate + NAD+ + 2 H2O <=> L-erythro-4-Hydroxyglutamate + NADH + H+ (R04444, EC 1.2.1.88). Catalysed by RHH-type transcriptional regulator, proline utilization regulon repressor / proline dehydrogenase / delta 1-pyrroline-5-carboxylate dehydrogenase: BN865_06410.
  L-1-Pyrroline-3-hydroxy-5-carboxylate => L-erythro-4-Hydroxyglutamate. L-1-Pyrroline-3-hydroxy-5-carboxylate + NADP+ + 2 H2O <=> L-erythro-4-Hydroxyglutamate + NADPH + H+ (R04445, EC 1.2.1.88). Catalysed by RHH-type transcriptional regulator, proline utilization regulon repressor / proline dehydrogenase / delta 1-pyrroline-5-carboxylate dehydrogenase: BN865_06410.

Name of this pathway: Arginine and proline metabolism - Campylobacter coli 76339
KEGG pathway ccol00330
Class: Metabolism > Amino acid metabolism

[Modules complete in this genome]
  Proline biosynthesis, glutamate => proline (M00015)
  Proline degradation, proline => glutamate (M00970)
